A KEGG organism pathway
Organism: Lactobacillus helveticus R0052 (Prokaryotes > Bacteria > Bacilli > Lactobacillus)
Projected from a reference pathway through KEGG orthologs, so not all of it need apply to this organism.

Reaction sequence 1
1) Pantothenate => D-4'-Phosphopantothenate. ATP + Pantothenate <=> ADP + D-4'-Phosphopantothenate (R03018, EC 2.7.1.33). Catalysed by type I pantothenate kinase: R0052_09660.
2) D-4'-Phosphopantothenate => (R)-4'-Phosphopantothenoyl-L-cysteine. CTP + D-4'-Phosphopantothenate + L-Cysteine <=> CMP + Diphosphate + (R)-4'-Phosphopantothenoyl-L-cysteine (R04231, EC 6.3.2.5). Catalysed by phosphopantothenoylcysteine decarboxylase / phosphopantothenate---cysteine ligase: R0052_06880.
3) (R)-4'-Phosphopantothenoyl-L-cysteine => Pantetheine 4'-phosphate. (R)-4'-Phosphopantothenoyl-L-cysteine <=> Pantetheine 4'-phosphate + CO2 (R03269, EC 4.1.1.36). Catalysed by phosphopantothenoylcysteine decarboxylase / phosphopantothenate---cysteine ligase: R0052_06880.
4) Pantetheine 4'-phosphate <=> Dephospho-CoA. ATP + Pantetheine 4'-phosphate <=> Diphosphate + Dephospho-CoA (R03035, EC 2.7.7.3). Catalysed by pantetheine-phosphate adenylyltransferase: coaD (R0052_07485).
5) Dephospho-CoA => CoA. ATP + Dephospho-CoA <=> ADP + CoA (R00130, EC 2.7.1.24). Catalysed by dephospho-CoA kinase: coaE (R0052_03355).

Further reactions
  L-Valine <=> 3-Methyl-2-oxobutanoic acid. L-Valine + 2-Oxoglutarate <=> 3-Methyl-2-oxobutanoic acid + L-Glutamate (R01214, EC 2.6.1.42). Catalysed by branched-chain amino acid aminotransferase: R0052_04375.
  CoA + Apo-[acyl-carrier protein] => Acyl-carrier protein + Adenosine 3',5'-bisphosphate. CoA + Apo-[acyl-carrier protein] <=> Adenosine 3',5'-bisphosphate + Acyl-carrier protein (R01625, EC 2.7.8.7). Catalysed by holo-[acyl-carrier protein] synthase: acpS (R0052_01460).
  Pantetheine => Pantetheine 4'-phosphate. ATP + Pantetheine <=> ADP + Pantetheine 4'-phosphate (R02971, EC 2.7.1.33). Catalysed by type I pantothenate kinase: R0052_09660.
  N-((R)-Pantothenoyl)-L-cysteine => (R)-4'-Phosphopantothenoyl-L-cysteine. ATP + N-((R)-Pantothenoyl)-L-cysteine <=> ADP + (R)-4'-Phosphopantothenoyl-L-cysteine (R04391, EC 2.7.1.33). Catalysed by type I pantothenate kinase: R0052_09660.

The pathway described above: Pantothenate and CoA biosynthesis - Lactobacillus helveticus R0052
KEGG pathway lhr00770
Class: Metabolism > Metabolism of cofactors and vitamins

Modules complete in this genome
  Coenzyme A biosynthesis, pantothenate => CoA (M00120)
